One subsystem of AGORA2 Staphylococcus aureus subsp aureus 132, a genome-scale metabolic model of Staphylococcus aureus subsp aureus 132, version 2.01: 7 reactions and 8 genes.

1. 1-pyrroline-5-carboxylate dehydrogenase, EC 1.5.1.12
   1-Pyrroline-5-carboxylate + 2 H2O + NAD+ → L-glutamate + H+ + NADH  (cytosol)
   Genes: SA132E_RS0114430

2. Glutamine Synthetase, EC 6.3.1.2
   ATP + L-glutamate + Ammonium → ADP + L-glutamine + H+ + phosphate  (cytosol)
   Genes: 644279.4.1388_18.peg

3. L-Glutamate:NADP+ oxidoreductase (transaminating), EC 1.4.1.13
   2 L-glutamate + NADP+ ⇌ 2-Oxoglutarate + L-glutamine + H+ + NADPH  (cytosol)
   Genes: SA132E_RS0102805 and SA132E_RS0102810

4. D-alanine transaminase, EC 2.6.1.21
   2-Oxoglutarate + D-alanine ⇌ D-Glutamate + Pyruvate  (cytosol)
   Genes: SA132E_RS0110095

5. glutamate racemase, EC 5.1.1.3
   D-Glutamate ⇌ L-glutamate  (cytosol)
   Genes: 644279.4.1158.peg

6. glutamate synthase (NADH2), EC 1.4.1.13
   2-Oxoglutarate + L-glutamine + H+ + NADH → 2 L-glutamate + NAD+  (cytosol)
   Genes: 644279.4.543_1.peg or 644279.4.544_2.peg

7. 1-pyrroline-5-carboxylate dehydrogenase, EC 1.5.1.12
   L-Glutamate 5-semialdehyde + H2O + NAD+ → L-glutamate + 2 H+ + NADH  (cytosol)
   Genes: SA132E_RS0114430

Subsystem: Glutamate metabolism